# Cardiolipin Biosynthesis CL(i-13:0/a-17:0/i-15:0/a-13:0) (SMP0056073, PW056991)

Organism: Homo sapiens
Category: Disease

## Summary
Cardiolipin (CL) is an important component of the inner mitochondrial membrane where it constitutes about 20% of the total lipid composition. It is essential for the optimal function of numerous enzymes that are involved in mitochondrial energy metabolism. (Wikipedia) Cardiolipin biosynthesis occurs mainly in the mitochondria, but there also exists an alternative synthesis route for CDP-diacylglycerol that takes place in the endoplasmic reticulum. This second route may supplement this pathway. All membrane-localized enzymes are coloured dark green in the image. First, dihydroxyacetone phosphate (or glycerone phosphate) from glycolysis is used by the cytosolic enzyme glycerol-3-phosphate dehydrogenase [NAD(+)] to synthesize sn-glycerol 3-phosphate. Second, the mitochondrial outer membrane enzyme glycerol-3-phosphate acyltransferase esterifies an acyl-group to the sn-1 position of sn-glycerol 3-phosphate to form 1-acyl-sn-glycerol 3-phosphate (lysophosphatidic acid or LPA). Third, the enzyme 1-acyl-sn-glycerol-3-phosphate acyltransferase converts LPA into phosphatidic acid (PA or 1,2-diacyl-sn-glycerol 3-phosphate) by esterifying an acyl-group to the sn-2 position of the glycerol backbone. PA is then transferred to the inner mitochondrial membrane to continue cardiolipin synthesis. Fourth, magnesium-dependent phosphatidate cytidylyltransferase catalyzes the conversion of PA into CDP-diacylglycerol. Fifth, CDP-diacylglycerol--glycerol-3-phosphate 3-phosphatidyltransferase synthesizes phosphatidylglycerophosphate (PGP). Sixth, phosphatidylglycerophosphatase and protein-tyrosine phosphatase dephosphorylates PGP to form phosphatidylglycerol (PG). Last, cardiolipin synthase catalyzes the synthesis of cardiolipin by transferring a phosphatidyl group from a second CDP-diacylglycerol to PG. It requires a divalent metal cation cofactor. Newly synthesized cardiolipins undergo remodeling, a process carried out by the enzyme tafazzin. A mutated tafazzin gene disrupts this post-synthetic remodeling and causes Barth syndrome (BTHS), an X-linked human disease (PMID: 16973164). BTHS patients seem to lack acyl specificity and consequently, many potential cardiolipin species can exist (PMID: 16226238).

## Reactions
1. NADH + Dihydroxyacetone phosphate + Hydrogen Ion => NAD + Glycerol 3-phosphate; catalysed by Glycerol-3-phosphate dehydrogenase [NAD(+)], cytoplasmic (GPD1)
2. Isotridecanoyl-CoA + Glycerol 3-phosphate => Coenzyme A + LPA(i-13:0/0:0); catalysed by Glycerol-3-phosphate acyltransferase 1, mitochondrial (GPAM)
3. Anteisoheptadecanoyl-CoA + LPA(i-13:0/0:0) => Coenzyme A + PA(i-13:0/a-17:0); catalysed by 1-acyl-sn-glycerol-3-phosphate acyltransferase epsilon (AGPAT5)
4. Cytidine triphosphate + PA(i-13:0/a-17:0) => CDP-DG(i-13:0/a-17:0) + Pyrophosphate; catalysed by Phosphatidate cytidylyltransferase 2 (CDS2); EC 2.7.7.41
5. CDP-DG(i-13:0/a-17:0) + Glycerol 3-phosphate => Cytidine monophosphate + PGP(i-13:0/a-17:0); catalysed by CDP-diacylglycerol--glycerol-3-phosphate 3-phosphatidyltransferase, mitochondrial (PGS1); EC 2.7.8.5
6. Water + PGP(i-13:0/a-17:0) => PG(i-13:0/a-17:0) + Phosphate; catalysed by Phosphatidylglycerophosphatase and protein-tyrosine phosphatase 1 (PTPMT1)
7. CDP-DG(i-15:0/a-13:0) + PG(i-13:0/a-17:0) => Cytidine monophosphate + CL(i-13:0/a-17:0/i-15:0/a-13:0); catalysed by Cardiolipin synthase (CRLS1)

## Linked pathways
Glycolysis via Dihydroxyacetone phosphate

## Proteins
Phosphatidate cytidylyltransferase 2 (CDS2, O95674); Cardiolipin synthase (CRLS1, Q9UJA2); CDP-diacylglycerol--glycerol-3-phosphate 3-phosphatidyltransferase, mitochondrial (PGS1, Q32NB8); Glycerol-3-phosphate acyltransferase 1, mitochondrial (GPAM, Q9HCL2); Glycerol-3-phosphate dehydrogenase [NAD(+)], cytoplasmic (GPD1, P21695); Phosphatidylglycerophosphatase and protein-tyrosine phosphatase 1 (PTPMT1, Q8WUK0); 1-acyl-sn-glycerol-3-phosphate acyltransferase epsilon (AGPAT5, Q9NUQ2)

## Metabolites
Anteisoheptadecanoyl-CoA; CDP-DG(i-13:0/a-17:0); CDP-DG(i-15:0/a-13:0); CL(i-13:0/a-17:0/i-15:0/a-13:0); Coenzyme A; Cytidine monophosphate; Cytidine triphosphate; Dihydroxyacetone phosphate; Glycerol 3-phosphate; Hydrogen Ion; Isotridecanoyl-CoA; LPA(i-13:0/0:0); NAD; NADH; PA(i-13:0/a-17:0); PG(i-13:0/a-17:0); PGP(i-13:0/a-17:0); Phosphate; Pyrophosphate; Water

## References
PMID 16678169, PMID 21173190, PMID 22409430, PMID 18238778, PMID 16460752, PMID 24549054, PMID 7772607, PMID 14702039, PMID 17974005